Listeria monocytogenes EGD-e SEED model (ModelSEED/ProjectNotebooks): Purine conversions
Organism: Listeria monocytogenes EGD
25 reactions and 17 genes.

- Phosphate + H+ + Deoxyinosine <-> HYXN + deoxyribose-1-phosphate in the cytosol. Deoxyinosine:orthophosphate ribosyltransferase (EC 2.4.2.1), encoded by peg.1848 or peg.1944.
- Phosphate + H+ + Inosine <-> HYXN + Ribose 1-phosphate in the cytosol. inosine:orthophosphate ribosyltransferase (EC 2.4.2.1), encoded by peg.1848 or peg.1944.
- PRPP + HYXN -> PPi + IMP in the cytosol. IMP:pyrophosphate phosphoribosyltransferase (EC 2.4.2.8), encoded by peg.217.
- GTP + L-Aspartate + IMP -> Phosphate + GDP + 2 H+ + Adenylosuccinate in the cytosol. IMP:L-aspartate ligase (GDP-forming) (EC 6.3.4.4), encoded by peg.55.
- Adenylosuccinate <-> AMP + Fumarate in the cytosol. N6-(1,2-Dicarboxyethyl)AMP AMP-lyase (EC 4.3.2.2), encoded by peg.1765.
- H2O + NAD + IMP <-> NADH + H+ + XMP in the cytosol. IMP:NAD+ oxidoreductase (EC 1.1.1.205), encoded by peg.132 or peg.2747.
- H2O + ATP + L-Glutamine + XMP -> PPi + AMP + L-Glutamate + H+ + GMP in the cytosol. Xanthosine-5'-phosphate:L-glutamine amido-ligase (AMP-forming) (EC 6.3.5.2), encoded by peg.2889.
- H2O + GMP -> Phosphate + H+ + Guanosine in the cytosol. Guanosine 5'-monophosphate phosphohydrolase (EC 3.1.3.5), encoded by peg.2910.
- Phosphate + H+ + Guanosine <-> Guanine + Ribose 1-phosphate in the cytosol. guanosine:orthophosphate ribosyltransferase (EC 2.4.2.1), encoded by peg.1848 or peg.1944.
- PRPP + Guanine -> PPi + GMP in the cytosol. GMP:pyrophosphate phosphoribosyltransferase (EC 2.4.2.7), encoded by peg.217.
- Phosphate + H+ + Adenosine <-> Adenine + Ribose 1-phosphate in the cytosol. Adenosine:orthophosphate ribosyltransferase (EC 2.4.2.1), encoded by peg.1848 or peg.1944.
- PRPP + Adenine -> PPi + AMP in the cytosol. AMP:pyrophosphate phosphoribosyltransferase (EC 2.4.2.7), encoded by peg.1516.
- Phosphate + H+ + Xanthosine <-> XAN + Ribose 1-phosphate in the cytosol. Xanthosine:orthophosphate ribosyltransferase (EC 2.4.2.1), encoded by peg.1848 or peg.1944.
- PRPP + XAN -> PPi + XMP in the cytosol. XMP:pyrophosphate phosphoribosyltransferase (EC 2.4.2.8), encoded by peg.1876 or peg.217.
- H2O + XMP -> Phosphate + H+ + Xanthosine in the cytosol. Xanthosine 5'-phosphate phosphohydrolase (EC 3.1.3.5), encoded by peg.2910.
- H2O + IMP -> Phosphate + H+ + Inosine in the cytosol. Inosine 5'-monophosphate phosphohydrolase (EC 3.1.3.5), encoded by peg.2910.
- H2O + dGTP <-> H+ + Deoxyguanosine + Triphosphate in the cytosol. dGTP triphosphohydrolase (EC 3.1.5.1), encoded by peg.2555 or peg.2646 or peg.471.
- ATP + Deoxyguanosine <-> ADP + dGMP in the cytosol. ATP:deoxyguanosine 5'-phosphotransferase (EC 2.7.1.113), encoded by peg.1697.
- H2O + dGMP -> Phosphate + H+ + Deoxyguanosine in the cytosol. 2'-Deoxyguanosine 5'-monophosphate phosphohydrolase (EC 3.1.3.5), encoded by peg.2910.
- H2O + AMP -> Phosphate + H+ + Adenosine in the cytosol. Adenosine 5'-monophosphate phosphohydrolase (EC 3.1.3.5), encoded by peg.2910.
- ATP + AMP <-> 2 ADP in the cytosol. ATP:AMP phosphotransferase (EC 2.7.4.3), encoded by peg.2601.
- ATP + GDP <-> ADP + GTP in the cytosol. ATP:nucleoside-diphosphate phosphatransferase (EC 2.7.4.6), encoded by peg.1920.
- ATP + dAMP <-> ADP + dADP in the cytosol. ATP:AMP phosphotransferase (EC 2.7.4.3), encoded by peg.2601.
- H2O + dAMP -> Phosphate + H+ + Deoxyadenosine in the cytosol. 2'-Deoxyadenosine 5'-monophosphate phosphohydrolase (EC 3.1.3.5), encoded by peg.2910.
- ATP + Deoxyadenosine <-> ADP + dAMP in the cytosol. ATP:deoxyadenosine 5'-phosphotransferase (EC 2.7.1.76), encoded by peg.1697.

Genes: peg.55, peg.1848, peg.1944, peg.1697, peg.2889, peg.2910, peg.1765, peg.2555, peg.2646, peg.471, peg.2601, peg.132, peg.2747, peg.217, peg.1876, peg.1920, peg.1516